One subsystem of Saccharomyces cerevisiae (baker's yeast) SEED model (ModelSEED/ProjectNotebooks), a genome-scale metabolic model of Saccharomyces cerevisiae: 14 reactions and 14 genes.
The model file names no subsystems; reactions are grouped by the subsystem or pathway that their identifiers have in BiGG, VMH, KEGG or MetaCyc, so a group may be only a fragment of its pathway.

1. serine O-acetyltransferase, EC 2.3.1.30
   Acetyl-CoA + L-Serine -> CoA + O-Acetyl-L-serine  (cytosol)
   Genes: unknown gene

2. O3-Acetyl-L-serine acetate-lyase (adding hydrogen sulfide), EC 2.5.1.47
   H2S + O-Acetyl-L-serine -> Acetate + H+ + L-Cysteine  (cytosol)
   Genes: MCY1 [YGR012W]

3. O-Acetyl-L-homoserine succinate-lyase (adding cysteine), EC 2.5.1.49
   L-Cysteine + O-Acetyl-L-homoserine -> Acetate + H+ + Cystathionine  (cytosol)
   Genes: STR2 [YJR130C]

4. O-Succinyl-L-homoserine succinate-lyase (adding cysteine), EC 2.5.1.48
   H2O + O-Succinyl-L-homoserine <-> NH3 + Succinate + H+ + 2-Oxobutyrate  (cytosol)
   Genes: YML082W

5. Acetyl-CoA:L-homoserine O-acetyltransferase, EC 2.3.1.31
   Acetyl-CoA + L-Homoserine <-> CoA + O-Acetyl-L-homoserine  (cytosol)
   Genes: MET2 [YNL277W]

6. O-Acetyl-L-homoserine acetate-lyase (adding methanethiol), EC 2.5.1.49
   H2S + O-Acetyl-L-homoserine -> Acetate + H+ + Homocysteine  (cytosol)
   Genes: MET17 [YLR303W]

7. S-Adenosyl-L-methionine:L-homocysteine S-methyltransferase, EC 2.1.1.10
   S-Adenosyl-L-methionine + Homocysteine -> S-Adenosyl-homocysteine + L-Methionine + H+  (cytosol)
   Genes: SAM4 [YPL273W] or MHT1 [YLL062C]

8. S-Adenosyl-L-homocysteine hydrolase, EC 3.3.1.1
   H2O + S-Adenosyl-homocysteine -> Homocysteine + Adenosine  (cytosol)
   Genes: SAH1 [YER043C]

9. 5-Methyltetrahydropteroyltri-L-glutamate:L-homocysteine, EC 2.1.1.14
   Homocysteine + 5-Methyltetrahydropteroyltri-L-glutamate -> L-Methionine + Tetrahydropteroyltri-L-glutamate  (cytosol)
   Genes: MET6 [YER091C]

10. ATP:L-methione S-adenosyltransferase, EC 2.5.1.6
   H2O + ATP + L-Methionine -> Phosphate + PPi + S-Adenosyl-L-methionine  (cytosol)
   Genes: SAM2 [YDR502C] or SAM1 [YLR180W]

11. S-Adenosyl-L-methionine carboxy-lyase, EC 4.1.1.50
   S-Adenosyl-L-methionine + H+ -> CO2 + S-Adenosylmethioninamine  (cytosol)
   Genes: SPE2 [YOL052C]

12. S-Adenosylmethioninamine:putrescine 3-aminopropyltransferase, EC 2.5.1.16
   Spermidine + S-Adenosylmethioninamine -> H+ + 5-Methylthioadenosine + Spermine  (cytosol)
   Genes: SPE4 [YLR146C]

13. S-Adenosylmethioninamine:putrescine 3-aminopropyltransferase, EC 2.5.1.16
   Putrescine + S-Adenosylmethioninamine -> H+ + 5-Methylthioadenosine + Spermidine  (cytosol)
   Genes: SPE3 [YPR069C]

14. 5-Methyltetrahydrofolate:L-homocysteine S-methyltransferase, EC 2.1.1.13
   Homocysteine + 5-Methyltetrahydrofolate -> L-Methionine + Tetrahydrofolate  (cytosol)
   Genes: MET6 [YER091C]

Genes: SAM4, MHT1, SPE4, SPE3, SPE2, MCY1, YML082W, MET6, STR2, SAM2, SAM1, MET2, MET17, SAH1

Subsystem: Cysteine and methionine metabolism